One subsystem of BA (cumbof/muODE), a genome-scale metabolic model of an organism or community that the file does not name: 10 reactions and 2 genes.

reaction | equation | compartment | EC | gene rule | PMID
Acetoin:NAD+ oxidoreductase | NAD + ACTN <-> H+ + NADH + DTYL | cytosol | 1.1.1.303 | AP009256_1_642 | -
(R)-Acetoin:NAD+ oxidoreductase | NADP + ACTN <-> H+ + NADPH + DTYL | cytosol | 1.1.1.303 | AP009256_1_642 | -
(R)-Acetoin:NAD+ oxidoreductase | NAD + (-)-acetoin <-> H+ + NADH + DTYL | cytosol | 1.1.1.303 | AP009256_1_642 | -
pyruvate:pyruvate acetaldehydetransferase (decarboxylating) | H+ + 2 Pyruvate -> CO2 + ALCTT | cytosol | 2.2.1.6 | AP009256_1_230 | -
2-Acetolactate pyruvate-lyase (carboxylating) | ALCTT + TPP <-> Pyruvate + 2-Hydroxyethyl-ThPP | cytosol | 2.2.1.6 | AP009256_1_230 | -
pyruvate:thiamin diphosphate acetaldehydetransferase (decarboxylating) | H+ + Pyruvate + TPP -> CO2 + 2-Hydroxyethyl-ThPP | cytosol | 2.2.1.6 | AP009256_1_230 | -
(S)-2-Aceto-2-hydroxybutanoate pyruvate-lyase (carboxylating) | 2-Hydroxyethyl-ThPP + 2-Oxobutyrate <-> TPP + 2-Aceto-2-hydroxybutanoate | cytosol | 2.2.1.6 | AP009256_1_230 | -
(S)-2-Acetolactate pyruvate-lyase (carboxylating) | TPP + (2S)-2-hydroxy-2-methyl-3-oxobutanoate <-> Pyruvate + 2-Hydroxyethyl-ThPP | cytosol | 2.2.1.6 | AP009256_1_230 | -
pyruvate:2-oxobutanoate acetaldehydetransferase (decarboxylating) | H+ + Pyruvate + 2-Oxobutyrate -> CO2 + 2-Aceto-2-hydroxybutanoate | cytosol | 2.2.1.6 | AP009256_1_230 | -
pyruvate:pyruvate acetaldehydetransferase (decarboxylating) | H+ + 2 Pyruvate -> CO2 + (2S)-2-hydroxy-2-methyl-3-oxobutanoate | cytosol | 2.2.1.6 | AP009256_1_230 | -

Subsystem: pyruvate fermentation to (R)-acetoin I